# Cardiolipin Biosynthesis CL(22:5(4Z,7Z,10Z,13Z,16Z)/20:2(11Z,14Z)/20:5(5Z,8Z,11Z,14Z,17Z)/22:6(4Z,7Z,10Z,13Z,16Z,19Z)) (SMP0247506)

Organism: Homo sapiens
Category: Metabolite Pathway / Metabolic

## Description
Cardiolipin (CL) is an important component of the inner mitochondrial membrane where it constitutes about 20% of the total lipid composition. It is essential for the optimal function of numerous enzymes that are involved in mitochondrial energy metabolism (Wikipedia). Cardiolipin biosynthesis occurs mainly in the mitochondria, but there also exists an alternative synthesis route for CDP-diacylglycerol that takes place in the endoplasmic reticulum. This second route may supplement this pathway. All membrane-localized enzymes are coloured dark green in the image. First, dihydroxyacetone phosphate (or glycerone phosphate) from glycolysis is used by the cytosolic enzyme glycerol-3-phosphate dehydrogenase [NAD(+)] to synthesize sn-glycerol 3-phosphate. Second, the mitochondrial outer membrane enzyme glycerol-3-phosphate acyltransferase esterifies an acyl-group to the sn-1 position of sn-glycerol 3-phosphate to form 1-acyl-sn-glycerol 3-phosphate (lysophosphatidic acid or LPA). Third, the enzyme 1-acyl-sn-glycerol-3-phosphate acyltransferase converts LPA into phosphatidic acid (PA or 1,2-diacyl-sn-glycerol 3-phosphate) by esterifying an acyl-group to the sn-2 position of the glycerol backbone. PA is then transferred to the inner mitochondrial membrane to continue cardiolipin synthesis. Fourth, magnesium-dependent phosphatidate cytidylyltransferase catalyzes the conversion of PA into CDP-diacylglycerol. Fifth, CDP-diacylglycerol--glycerol-3-phosphate 3-phosphatidyltransferase synthesizes phosphatidylglycerophosphate (PGP). Sixth, phosphatidylglycerophosphatase and protein-tyrosine phosphatase dephosphorylates PGP to form phosphatidylglycerol (PG). Last, cardiolipin synthase catalyzes the synthesis of cardiolipin by transferring a phosphatidyl group from a second CDP-diacylglycerol to PG. It requires a divalent metal cation cofactor.

## Reactions among these elements
1. Dihydroxyacetone phosphate + NADH => Glycerol 3-phosphate + NAD; enzyme: Glycerol-3-phosphate dehydrogenase [NAD(+)], cytoplasmic (GPD1)
2. Osbondoyl-CoA + Glycerol 3-phosphate => Coenzyme A + LysoPA(22:5(4Z,7Z,10Z,13Z,16Z)/0:0); enzyme: Glycerol-3-phosphate acyltransferase (GPAM)

## Proteins
Glycerol-3-phosphate dehydrogenase [NAD(+)], cytoplasmic (GPD1, P21695); 1-Acyl-sn-glycerol-3-phosphate acyltransferase epsilon (AGPAT5, Q9NUQ2); Phosphatidate cytidylyltransferase 2 (CDS2, O95674); CDP-diacylglycerol--glycerol-3-phosphate 3-phosphatidyltransferase, mitochondrial (PGS1, Q32NB8); Phosphatidylglycerophosphatase and protein-tyrosine phosphatase 1 (PTPMT1, Q8WUK0); Cardiolipin synthase (CRLS1, Q9UJA2); Glycerol-3-phosphate acyltransferase

## Genes in the diagram
GPAM

## Metabolites
Coenzyme A; Cytidine monophosphate; Cytidine triphosphate; Dihydroxyacetone phosphate; Eicosadienoyl-CoA; Glycerol 3-phosphate; Hydrogen Ion; LysoPA(22:5(4Z,7Z,10Z,13Z,16Z)/0:0); NAD; NADH; Osbondoyl-CoA; PA(22:5(4Z,7Z,10Z,13Z,16Z)/20:2(11Z,14Z)); PG(16:0/16:0); Phosphate; Pyrophosphate; Water

## References
PMID 16678169, PMID 21173190, PMID 22409430, PMID 18238778, PMID 16460752, PMID 24549054, PMID 7772607, PMID 14702039, PMID 17974005